S-(6-hydroxy-4-methylhexan-4-yl)-L-cysteinylglycine degradation in an organism or community that the file does not name
Subsystem of akk_GCF_026072915.1 (Zhangjyfree/fast-mic-manuscript), a genome-scale metabolic model of an organism or community that the file does not name. It holds 7 reactions and 4 genes.

1. L-Cysteine hydrogen-sulfide-lyase (deaminating; pyruvate-forming), EC 4.4.1.1, 4.4.1.28
   H2O + L-Cysteine => H+ + Pyruvate + NH3 + H2S  (cytosol)
   Genes: NZ_AP025943_1_1034 or NZ_AP025943_1_2188 or NZ_AP025943_1_2233 or NZ_AP025943_1_2419

2. L-Cystine L-Cysteine-lyase (deaminating), EC 4.4.1.1, 4.4.1.28
   H2O + L-Cystine <=> Pyruvate + NH3 + Thiocysteine  (cytosol)
   Genes: NZ_AP025943_1_1034 or NZ_AP025943_1_2188 or NZ_AP025943_1_2233 or NZ_AP025943_1_2419

3. Cystathionine L-homocysteine-lyase (deaminating), EC 4.4.1.13
   H2O + Cystathionine => Pyruvate + NH3 + Homocysteine  (cytosol)
   Genes: NZ_AP025943_1_1034 or NZ_AP025943_1_2188 or NZ_AP025943_1_2233

4. Selenocystathionine L-homocysteine-lyase (deaminating), EC 4.4.1.13
   H2O + Selenocystathionine => Pyruvate + NH3 + Selenohomocysteine  (cytosol)
   Genes: NZ_AP025943_1_1034 or NZ_AP025943_1_2188 or NZ_AP025943_1_2233

5. S-Alkyl-L-cysteine alkylthiol-lyase (deaminating), EC 4.4.1.13
   H2O + H+ + S-Alkyl-L-cysteine => Pyruvate + NH3 + Alkyl thiol  (cytosol)
   Genes: NZ_AP025943_1_1034 or NZ_AP025943_1_2188 or NZ_AP025943_1_2233

6. RS-CH2-CH(NH3+)COO- thiol-lyase (deaminating), EC 4.4.1.13
   H2O + H+ + S-Aryl-L-cysteine => Pyruvate + NH3 + RSH  (cytosol)
   Genes: NZ_AP025943_1_1034 or NZ_AP025943_1_2188 or NZ_AP025943_1_2233

7. L-cystathionine L-homocysteine-lyase (deaminating; pyruvate-forming), EC 4.4.1.13
   H2O + (2R)-2-azaniumyl-4-{[(2R)-2-azaniumyl-2-carboxylatoethyl]sulfanyl}butanoate => Pyruvate + NH3 + Homocysteine  (cytosol)
   Genes: NZ_AP025943_1_1034 or NZ_AP025943_1_2188 or NZ_AP025943_1_2233